# Cardiolipin Biosynthesis CL(16:0/a-17:0/i-19:0/20:0) (SMP0639323)

Organism: Rattus norvegicus
Category: Metabolite Pathway / Metabolic
Propagated by homology from SMP0208467

## Description
Cardiolipin (CL) is an important component of the inner mitochondrial membrane where it constitutes about 20% of the total lipid composition. It is essential for the optimal function of numerous enzymes that are involved in mitochondrial energy metabolism (Wikipedia). Cardiolipin biosynthesis occurs mainly in the mitochondria, but there also exists an alternative synthesis route for CDP-diacylglycerol that takes place in the endoplasmic reticulum. This second route may supplement this pathway. All membrane-localized enzymes are coloured dark green in the image. First, dihydroxyacetone phosphate (or glycerone phosphate) from glycolysis is used by the cytosolic enzyme glycerol-3-phosphate dehydrogenase [NAD(+)] to synthesize sn-glycerol 3-phosphate. Second, the mitochondrial outer membrane enzyme glycerol-3-phosphate acyltransferase esterifies an acyl-group to the sn-1 position of sn-glycerol 3-phosphate to form 1-acyl-sn-glycerol 3-phosphate (lysophosphatidic acid or LPA). Third, the enzyme 1-acyl-sn-glycerol-3-phosphate acyltransferase converts LPA into phosphatidic acid (PA or 1,2-diacyl-sn-glycerol 3-phosphate) by esterifying an acyl-group to the sn-2 position of the glycerol backbone. PA is then transferred to the inner mitochondrial membrane to continue cardiolipin synthesis. Fourth, magnesium-dependent phosphatidate cytidylyltransferase catalyzes the conversion of PA into CDP-diacylglycerol. Fifth, CDP-diacylglycerol--glycerol-3-phosphate 3-phosphatidyltransferase synthesizes phosphatidylglycerophosphate (PGP). Sixth, phosphatidylglycerophosphatase and protein-tyrosine phosphatase dephosphorylates PGP to form phosphatidylglycerol (PG). Last, cardiolipin synthase catalyzes the synthesis of cardiolipin by transferring a phosphatidyl group from a second CDP-diacylglycerol to PG. It requires a divalent metal cation cofactor.

## References
PMID 15057822, PMID 22673903, PMID 15489334, PMID 15632090